One subsystem of 2014_09_30_DEAD (marichards/methanococcus), a genome-scale metabolic model of an organism or community that the file does not name: 9 reactions and 14 genes.
The model file names no subsystems; reactions are grouped by the subsystem or pathway that their identifiers have in BiGG, VMH, KEGG or MetaCyc, so a group may be only a fragment of its pathway.

1. L-Citrulline:L-aspartate ligase (AMP-forming), EC 6.3.4.5
   ATP + L-Aspartate + Citrulline ⇌ L-Argininosuccinate + PPi + AMP  (cytosol)
   Genes: mmp0073

2. N-(L-Argininosuccinate) arginie-lyase, EC 4.3.2.1
   L-Argininosuccinate ⇌ Fumarate + L-Arginine  (cytosol)
   Genes: mmp0013

3. L-Alanine:NAD+ oxidoreductase (deaminating), EC 1.4.1.1
   H2O + L-Alanine + NAD ⇌ H + NADH + NH3 + Pyruvate  (cytosol)
   Genes: mmp1513

4. L-Aspartate:ammonia ligase (AMP-forming), EC 6.3.1.1
   ATP + L-Aspartate + NH3 → PPi + AMP + L-Asparagine  (cytosol)
   Genes: mmp0918

5. L-Glutamate:ammonia ligase (ADP-forming), EC 6.3.1.2
   ATP + NH3 + L-Glutamate → H + Phosphate + ADP + L-Glutamine  (cytosol)
   Genes: mmp1206

6. L-Glutamine:D-fructose-6-phosphate aminotransferase (hexose, EC 2.6.1.16
   D-fructose-6-phosphate + L-Glutamine ⇌ L-Glutamate + D-Glucosamine_phosphate  (cytosol)
   Genes: mmp1680

7. L-Aspartate:2-oxoglutarate aminotransferase, EC 2.6.1.1
   L-Aspartate + 2-Oxoglutarate ⇌ Oxaloacetate + L-Glutamate  (cytosol)
   Genes: mmp1396 or mmp1216 or mmp1072 or mmp0391 or mmp1527

8. L-Glutamate:NADP+ oxidoreductase (transaminating), EC 1.4.1.13
   NADP + 2 L-Glutamate ⇌ H + NADPH + L-Glutamine + 2-Oxoglutarate  (cytosol)
   Genes: mmp0082 and mmp0081 and mmp0080

9. L-aspartate:L-glutamine amido-ligase (AMP-forming), EC 6.3.5.4
   H2O + ATP + L-Aspartate + L-Glutamine → PPi + L-Glutamate + AMP + L-Asparagine  (cytosol)
   Genes: mmp0918

Subsystem: Alanine, aspartate and glutamate metabolism